# Purine metabolism - Rhizobium etli CIAT 652
KEGG pathway rec00230
Organism: Rhizobium etli CIAT 652 (Prokaryotes > Bacteria > Alphaproteobacteria > Rhizobium)
Projected from a reference pathway through KEGG orthologs, so not all of it need apply to this organism.
Class: Metabolism > Nucleotide metabolism

De novo purine biosynthesis, PRPP + glutamine => IMP (module M00048, complete in this genome):
1) 5-Phospho-alpha-D-ribose 1-diphosphate + L-Glutamine => 5-Phosphoribosylamine. 5-Phosphoribosylamine + Diphosphate + L-Glutamate <=> L-Glutamine + 5-Phospho-alpha-D-ribose 1-diphosphate + H2O (R01072, EC 2.4.2.14). Catalysed by amidophosphoribosyltransferase: purF (RHECIAT_CH0001499).
2) 5-Phosphoribosylamine => 5'-Phosphoribosylglycinamide. ATP + 5-Phosphoribosylamine + Glycine <=> ADP + Orthophosphate + 5'-Phosphoribosylglycinamide (R04144, EC 6.3.4.13). Catalysed by phosphoribosylamine---glycine ligase: purD (RHECIAT_CH0000977).
3) 5'-Phosphoribosylglycinamide => 5'-Phosphoribosyl-N-formylglycinamide. 10-Formyltetrahydrofolate + 5'-Phosphoribosylglycinamide <=> Tetrahydrofolate + 5'-Phosphoribosyl-N-formylglycinamide (R04325, EC 2.1.2.2). Catalysed by phosphoribosylglycinamide formyltransferase 1: purN (RHECIAT_CH0001555).
4) 5'-Phosphoribosyl-N-formylglycinamide => 2-(Formamido)-N1-(5'-phosphoribosyl)acetamidine. ATP + 5'-Phosphoribosyl-N-formylglycinamide + L-Glutamine + H2O <=> ADP + Orthophosphate + 2-(Formamido)-N1-(5'-phosphoribosyl)acetamidine + L-Glutamate (R04463, EC 6.3.5.3). Catalysed by phosphoribosylformylglycinamidine synthase subunit PurS: purS (RHECIAT_CH0002389); phosphoribosylformylglycinamidine synthase subunit PurQ / glutaminase: purQ (RHECIAT_CH0002391); phosphoribosylformylglycinamidine synthase subunit PurL: purL (RHECIAT_CH0002396).
5) 2-(Formamido)-N1-(5'-phosphoribosyl)acetamidine => Aminoimidazole ribotide. ATP + 2-(Formamido)-N1-(5'-phosphoribosyl)acetamidine <=> ADP + Orthophosphate + Aminoimidazole ribotide (R04208, EC 6.3.3.1). Catalysed by phosphoribosylformylglycinamidine cyclo-ligase: purM (RHECIAT_CH0001556).
6) Aminoimidazole ribotide => 5-Carboxyamino-1-(5-phospho-D-ribosyl)imidazole. ATP + Aminoimidazole ribotide + HCO3- <=> ADP + Orthophosphate + 5-Carboxyamino-1-(5-phospho-D-ribosyl)imidazole (R07404, EC 6.3.4.18). Catalysed by 5-(carboxyamino)imidazole ribonucleotide synthase: purK (RHECIAT_CH0003782).
7) 5-Carboxyamino-1-(5-phospho-D-ribosyl)imidazole <=> 1-(5-Phospho-D-ribosyl)-5-amino-4-imidazolecarboxylate (R07405, EC 5.4.99.18). Catalysed by 5-(carboxyamino)imidazole ribonucleotide mutase: purE (RHECIAT_CH0003781).
8) 1-(5-Phospho-D-ribosyl)-5-amino-4-imidazolecarboxylate <=> 1-(5'-Phosphoribosyl)-5-amino-4-(N-succinocarboxamide)-imidazole. ATP + 1-(5-Phospho-D-ribosyl)-5-amino-4-imidazolecarboxylate + L-Aspartate <=> ADP + Orthophosphate + 1-(5'-Phosphoribosyl)-5-amino-4-(N-succinocarboxamide)-imidazole (R04591, EC 6.3.2.6). Catalysed by phosphoribosylaminoimidazole-succinocarboxamide synthase: purC1 (RHECIAT_CH0002388), purC2 (RHECIAT_CH0003653).
9) 1-(5'-Phosphoribosyl)-5-amino-4-(N-succinocarboxamide)-imidazole <=> 1-(5'-Phosphoribosyl)-5-amino-4-imidazolecarboxamide. 1-(5'-Phosphoribosyl)-5-amino-4-(N-succinocarboxamide)-imidazole <=> Fumarate + 1-(5'-Phosphoribosyl)-5-amino-4-imidazolecarboxamide (R04559, EC 4.3.2.2). Catalysed by adenylosuccinate lyase: purB (RHECIAT_CH0002383).
10) 1-(5'-Phosphoribosyl)-5-amino-4-imidazolecarboxamide => 1-(5'-Phosphoribosyl)-5-formamido-4-imidazolecarboxamide. 10-Formyltetrahydrofolate + 1-(5'-Phosphoribosyl)-5-amino-4-imidazolecarboxamide <=> Tetrahydrofolate + 1-(5'-Phosphoribosyl)-5-formamido-4-imidazolecarboxamide (R04560, EC 2.1.2.3). Catalysed by phosphoribosylaminoimidazolecarboxamide formyltransferase / IMP cyclohydrolase: purH (RHECIAT_CH0004399).
11) 1-(5'-Phosphoribosyl)-5-formamido-4-imidazolecarboxamide <=> IMP. IMP + H2O <=> 1-(5'-Phosphoribosyl)-5-formamido-4-imidazolecarboxamide (R01127, EC 3.5.4.10). Catalysed by phosphoribosylaminoimidazolecarboxamide formyltransferase / IMP cyclohydrolase: purH.

Adenine ribonucleotide degradation, AMP => Urate (module M00958, complete in this genome):
1) AMP => IMP. Reaction R00181. No gene is listed for this step.
2) IMP => Inosine. IMP + H2O <=> Inosine + Orthophosphate (R01126, EC 3.1.3.5). Catalysed by 5'/3'-nucleotidase: surE (RHECIAT_CH0001913); 5'-nucleotidase / UDP-sugar diphosphatase: RHECIAT_CH0003809.
3) From the substrate of step 1: AMP => Adenosine. AMP + H2O <=> Adenosine + Orthophosphate (R00183, EC 3.1.3.5). Catalysed by 5'/3'-nucleotidase: surE; 5'-nucleotidase / UDP-sugar diphosphatase: RHECIAT_CH0003809.
4) Adenosine => Inosine. Adenosine + H2O <=> Inosine + Ammonia (R01560, EC 3.5.4.4). Catalysed by adenosine deaminase: add (RHECIAT_CH0000242); purine-nucleoside/S-methyl-5'-thioadenosine phosphorylase / adenosine deaminase: RHECIAT_CH0003178.
5) Inosine <=> Hypoxanthine. Inosine + Orthophosphate <=> Hypoxanthine + alpha-D-Ribose 1-phosphate (R01863, EC 2.4.2.1). Catalysed by purine-nucleoside phosphorylase: deoD (RHECIAT_CH0000237); purine-nucleoside/S-methyl-5'-thioadenosine phosphorylase / adenosine deaminase: RHECIAT_CH0003178.
6) Hypoxanthine => Xanthine. Hypoxanthine + NAD+ + H2O <=> Xanthine + NADH + H+ (R01768, EC 1.17.1.4). Catalysed by xanthine dehydrogenase small subunit: xdhA (RHECIAT_CH0003283); xanthine dehydrogenase large subunit: xdhB (RHECIAT_CH0003284).
7) Xanthine => Urate. Xanthine + NAD+ + H2O <=> Urate + NADH + H+ (R02103, EC 1.17.1.4). Catalysed by xanthine dehydrogenase small subunit: xdhA; xanthine dehydrogenase large subunit: xdhB.

Guanine ribonucleotide biosynthesis, IMP => GDP,GTP (module M00050, complete in this genome):
1) IMP => Xanthosine 5'-phosphate. IMP + NAD+ + H2O <=> Xanthosine 5'-phosphate + NADH + H+ (R01130, EC 1.1.1.205). Catalysed by IMP dehydrogenase: guaB (RHECIAT_CH0000879).
2) Xanthosine 5'-phosphate => GMP. ATP + Xanthosine 5'-phosphate + Ammonia <=> AMP + Diphosphate + GMP (R01230, EC 6.3.5.2). Catalysed by GMP synthase (glutamine-hydrolysing): guaA1 (RHECIAT_CH0000334), guaA2 (RHECIAT_CH0004193). Alternatively: ATP + Xanthosine 5'-phosphate + L-Glutamine + H2O <=> AMP + Diphosphate + GMP + L-Glutamate (R01231, EC 6.3.5.2). Catalysed by GMP synthase (glutamine-hydrolysing): guaA1, guaA2.
3) GMP <=> GDP. ATP + GMP <=> ADP + GDP (R00332, EC 2.7.4.8). Catalysed by guanylate kinase: gmk (RHECIAT_CH0001516).
4) GDP <=> GTP. ATP + GDP <=> ADP + GTP (R00330, EC 2.7.4.6). Catalysed by nucleoside-diphosphate kinase: ndk (RHECIAT_CH0001540).

Adenine ribonucleotide biosynthesis, IMP => ADP,ATP (module M00049, complete in this genome):
1) IMP => N6-(1,2-Dicarboxyethyl)-AMP. GTP + IMP + L-Aspartate <=> GDP + Orthophosphate + N6-(1,2-Dicarboxyethyl)-AMP (R01135, EC 6.3.4.4). Catalysed by adenylosuccinate synthase: RHECIAT_CH0004205, purA (RHECIAT_CH0003588).
2) N6-(1,2-Dicarboxyethyl)-AMP => AMP. N6-(1,2-Dicarboxyethyl)-AMP <=> Fumarate + AMP (R01083, EC 4.3.2.2). Catalysed by adenylosuccinate lyase: purB.
3) AMP <=> ADP. ATP + AMP <=> 2 ADP (R00127, EC 2.7.4.3). Catalysed by adenylate kinase: adk (RHECIAT_CH0001770).
4) ADP <=> ATP. ATP + NDP <=> ADP + Nucleoside triphosphate (R00331, EC 2.7.4.6). Catalysed by nucleoside-diphosphate kinase: ndk.

Deoxyribonucleotide biosynthesis, ADP/GDP/CDP/UDP => dATP/dGTP/dCTP/dUTP (module M00053, complete in this genome):
1) ADP => dADP. dADP + Thioredoxin disulfide + H2O <=> Thioredoxin + ADP (R02017, EC 1.17.4.1). Catalysed by ribonucleoside-diphosphate reductase alpha chain: nrdE (RHECIAT_CH0003989), RHECIAT_CH0001839; ribonucleoside-diphosphate reductase beta chain: nrdF (RHECIAT_CH0003988).
2) dADP <=> dATP. ATP + dADP <=> ADP + dATP (R01137, EC 2.7.4.6). Catalysed by nucleoside-diphosphate kinase: ndk.
3) New starting compound: GDP => dGDP. dGDP + Thioredoxin disulfide + H2O <=> GDP + Thioredoxin (R02019, EC 1.17.4.1). Catalysed by ribonucleoside-diphosphate reductase alpha chain: nrdE, RHECIAT_CH0001839; ribonucleoside-diphosphate reductase beta chain: nrdF.
4) dGDP <=> dGTP. ATP + dGDP <=> ADP + dGTP (R01857, EC 2.7.4.6). Catalysed by nucleoside-diphosphate kinase: ndk.
5) New starting compound: CDP => dCDP. dCDP + Thioredoxin disulfide + H2O <=> Thioredoxin + CDP (R02024, EC 1.17.4.1). Catalysed by ribonucleoside-diphosphate reductase alpha chain: nrdE, RHECIAT_CH0001839; ribonucleoside-diphosphate reductase beta chain: nrdF.
6) dCDP => dCTP. ATP + dCDP <=> ADP + dCTP (R02326, EC 2.7.4.6). Catalysed by nucleoside-diphosphate kinase: ndk.
7) New starting compound: UDP => dUDP. dUDP + Thioredoxin disulfide + H2O <=> Thioredoxin + UDP (R02018, EC 1.17.4.1). Catalysed by ribonucleoside-diphosphate reductase alpha chain: nrdE, RHECIAT_CH0001839; ribonucleoside-diphosphate reductase beta chain: nrdF.
8) dUDP => dUTP. ATP + dUDP <=> ADP + dUTP (R02331, EC 2.7.4.6). Catalysed by nucleoside-diphosphate kinase: ndk.

Guanine ribonucleotide degradation, GMP => Urate (module M00959, complete in this genome):
1) GMP => Guanosine. GMP + H2O <=> Guanosine + Orthophosphate (R01227, EC 3.1.3.5). Catalysed by 5'/3'-nucleotidase: surE; 5'-nucleotidase / UDP-sugar diphosphatase: RHECIAT_CH0003809.
2) Guanosine <=> Guanine. Guanosine + Orthophosphate <=> Guanine + alpha-D-Ribose 1-phosphate (R02147, EC 2.4.2.1). Catalysed by purine-nucleoside phosphorylase: deoD; purine-nucleoside/S-methyl-5'-thioadenosine phosphorylase / adenosine deaminase: RHECIAT_CH0003178.
3) Guanine => Xanthine. Guanine + H2O <=> Xanthine + Ammonia (R01676, EC 3.5.4.3). Catalysed by guanine deaminase: guaD (RHECIAT_CH0003291).
4) Xanthine => Urate. Reaction R02103 (xdhA, xdhB), as in step 7 of module M00958.

Purine degradation, xanthine => urea (module M00546, partly present):
1) Xanthine => Urate. Reaction R02103 (xdhA, xdhB), as in step 7 of module M00958.
2) Urate => 5-Hydroxyisourate. Urate + NADH + H+ + Oxygen <=> 5-Hydroxyisourate + NAD+ + H2O (R09514, EC 1.14.13.113). Catalysed by FAD-dependent urate hydroxylase: RHECIAT_CH0003402.
3) 5-Hydroxyisourate => 5-Hydroxy-2-oxo-4-ureido-2,5-dihydro-1H-imidazole-5-carboxylate. 5-Hydroxyisourate + H2O <=> 5-Hydroxy-2-oxo-4-ureido-2,5-dihydro-1H-imidazole-5-carboxylate (R06601, EC 3.5.2.17). Catalysed by 5-hydroxyisourate hydrolase: RHECIAT_CH0003360.
4) 5-Hydroxy-2-oxo-4-ureido-2,5-dihydro-1H-imidazole-5-carboxylate => (S)-Allantoin. Reaction R06604. No gene is listed for this step.
5) (S)-Allantoin <=> Allantoate. (S)-Allantoin + H2O <=> Allantoate (R02425, EC 3.5.2.5). Catalysed by allantoinase: pucH (RHECIAT_CH0000389); allantoinase: RHECIAT_CH0003364.
6) Allantoate <=> Urea. Reaction R02422. No gene is listed for this step.

Further reactions:
  D-Ribose 5-phosphate => 5-Phospho-alpha-D-ribose 1-diphosphate. ATP + D-Ribose 5-phosphate <=> AMP + 5-Phospho-alpha-D-ribose 1-diphosphate (R01049, EC 2.7.6.1). Catalysed by ribose-phosphate pyrophosphokinase: prsAch (RHECIAT_CH0003181).
  1-(5'-Phosphoribosyl)-5-amino-4-imidazolecarboxamide <=> 5-Amino-4-imidazolecarboxyamide. 1-(5'-Phosphoribosyl)-5-amino-4-imidazolecarboxamide + Diphosphate <=> 5-Amino-4-imidazolecarboxyamide + 5-Phospho-alpha-D-ribose 1-diphosphate (R04378, EC 2.4.2.7). Catalysed by adenine phosphoribosyltransferase: aptb (RHECIAT_PB0000373), aptch (RHECIAT_CH0003194).
  AMP => Adenine. AMP + H2O <=> Adenine + D-Ribose 5-phosphate (R00182, EC 3.2.2.4). Catalysed by AMP nucleosidase: amn (RHECIAT_CH0001425).
  Adenine => Hypoxanthine. Adenine + H2O <=> Hypoxanthine + Ammonia (R01244, EC 3.5.4.2). Catalysed by adenine deaminase: adeC1 (RHECIAT_CH0003252), adeC2 (RHECIAT_CH0003664).
  Hypoxanthine => IMP. IMP + Diphosphate <=> Hypoxanthine + 5-Phospho-alpha-D-ribose 1-diphosphate (R01132, EC 2.4.2.8). Catalysed by hypoxanthine phosphoribosyltransferase: hpt (RHECIAT_CH0004071).
  Adenine <=> Deoxyadenosine. Deoxyadenosine + Orthophosphate <=> Adenine + 2-Deoxy-D-ribose 1-phosphate (R02557, EC 2.4.2.1). Catalysed by purine-nucleoside phosphorylase: deoD.
  dAMP <=> dADP. ATP + dAMP <=> ADP + dADP (R01547, EC 2.7.4.3). Catalysed by adenylate kinase: adk.
  dAMP <=> Deoxyadenosine. dAMP + H2O <=> Deoxyadenosine + Orthophosphate (R02088, EC 3.1.3.5, 3.1.3.89). Catalysed by 5'/3'-nucleotidase: surE; 5'-nucleotidase: RHECIAT_CH0001471; 5'-nucleotidase / UDP-sugar diphosphatase: RHECIAT_CH0003809.
  Deoxyadenosine => Deoxyinosine. Deoxyadenosine + H2O <=> Deoxyinosine + Ammonia (R02556, EC 3.5.4.4). Catalysed by adenosine deaminase: add.
  Deoxyinosine <=> Hypoxanthine. Deoxyinosine + Orthophosphate <=> Hypoxanthine + 2-Deoxy-D-ribose 1-phosphate (R02748, EC 2.4.2.1). Catalysed by purine-nucleoside phosphorylase: deoD.
  AMP <=> Adenine. AMP + Diphosphate <=> Adenine + 5-Phospho-alpha-D-ribose 1-diphosphate (R00190, EC 2.4.2.7). Catalysed by adenine phosphoribosyltransferase: aptb, aptch.
  Adenosine <=> Adenine. Adenosine + Orthophosphate <=> Adenine + alpha-D-Ribose 1-phosphate (R01561, EC 2.4.2.1). Catalysed by purine-nucleoside phosphorylase: deoD; purine-nucleoside/S-methyl-5'-thioadenosine phosphorylase / adenosine deaminase: RHECIAT_CH0003178.
  Xanthine => Xanthosine 5'-phosphate. Xanthosine 5'-phosphate + Diphosphate <=> Xanthine + 5-Phospho-alpha-D-ribose 1-diphosphate (R02142, EC 2.4.2.22, 2.4.2.8). Catalysed by hypoxanthine phosphoribosyltransferase: hpt; xanthine phosphoribosyltransferase: gpt (RHECIAT_CH0001840).
  Xanthosine 5'-phosphate => Xanthosine. Xanthosine 5'-phosphate + H2O <=> Xanthosine + Orthophosphate (R02719, EC 3.1.3.5). Catalysed by 5'/3'-nucleotidase: surE; 5'-nucleotidase / UDP-sugar diphosphatase: RHECIAT_CH0003809.
  Xanthosine <=> Xanthine. Xanthosine + Orthophosphate <=> Xanthine + alpha-D-Ribose 1-phosphate (R02297, EC 2.4.2.1). Catalysed by purine-nucleoside phosphorylase: deoD.
  (S)-Allantoin <=> (R)(-)-Allantoin (R03925, EC 5.1.99.3). Catalysed by allantoin racemase: RHECIAT_CH0003060.
  (S)-Ureidoglycine => (S)-Ureidoglycolate. (S)-Ureidoglycine + H2O <=> (S)-Ureidoglycolate + Ammonia (R05554, EC 3.5.3.26). Catalysed by (S)-ureidoglycine aminohydrolase: RHECIAT_PA0000276.
  (S)-Ureidoglycolate <=> Urea + Glyoxylate. (S)-Ureidoglycolate <=> Glyoxylate + Urea (R00776, EC 4.3.2.3). Catalysed by ureidoglycolate lyase: allA (RHECIAT_CH0003361).
  Urea => HCO3- + Ammonia. Urea + 2 H2O <=> HCO3- + 2 Ammonia (R13420, EC 3.5.1.5). Catalysed by urease subunit alpha: ureC (RHECIAT_CH0003548); urease subunit beta: ureB (RHECIAT_CH0003551); urease subunit gamma: ureA (RHECIAT_CH0003553).
  Carbamoyl phosphate => HCO3- + Ammonia. ATP + Ammonia + HCO3- <=> ADP + Carbamoyl phosphate + H2O (R00150, EC 2.7.2.2). Catalysed by carbamate kinase: arcC (RHECIAT_CH0000126).
  ATP => AMP. ATP + H2O <=> AMP + Diphosphate (R00087, EC 3.6.1.9). Catalysed by nucleoside triphosphate diphosphatase: mazG (RHECIAT_CH0002068).
  ATP => 3',5'-Cyclic AMP. ATP <=> 3',5'-Cyclic AMP + Diphosphate (R00089, EC 4.6.1.1). Catalysed by adenylate cyclase: RHECIAT_CH0002597, RHECIAT_CH0002668, cyaF2 (RHECIAT_CH0003853), cyaG (RHECIAT_CH0003974), cyaAch (RHECIAT_CH0003987), cyaCa (RHECIAT_PA0000053), cyaD (RHECIAT_CH0003874), cyaK (RHECIAT_CH0002833), cyaAa (RHECIAT_PA0000045), cyaa (RHECIAT_PA0000051), cyach (RHECIAT_CH0002267), cyaB1 (RHECIAT_CH0001562), RHECIAT_CH0001286, cyaB2 (RHECIAT_CH0003875), RHECIAT_PA0000124, RHECIAT_CH0002821, cyaJ (RHECIAT_CH0002961), RHECIAT_CH0002196.
  Guanine => GMP. GMP + Diphosphate <=> Guanine + 5-Phospho-alpha-D-ribose 1-diphosphate (R01229, EC 2.4.2.22, 2.4.2.8). Catalysed by hypoxanthine phosphoribosyltransferase: hpt; xanthine phosphoribosyltransferase: gpt.
  dGTP => dGMP. dGTP + H2O <=> dGMP + Diphosphate (R01855, EC 3.6.1.-). Catalysed by XTP/dITP diphosphohydrolase: RHECIAT_CH0000400.
  dGMP <=> Deoxyguanosine. dGMP + H2O <=> Deoxyguanosine + Orthophosphate (R01968, EC 3.1.3.5, 3.1.3.89). Catalysed by 5'/3'-nucleotidase: surE; 5'-nucleotidase: RHECIAT_CH0001471; 5'-nucleotidase / UDP-sugar diphosphatase: RHECIAT_CH0003809.
  dGMP <=> dGDP. ATP + dGMP <=> ADP + dGDP (R02090, EC 2.7.4.8). Catalysed by guanylate kinase: gmk.
  N6-Succino-2-amino-2'-deoxyadenylate => dZMP. N6-Succino-2-amino-2'-deoxyadenylate <=> dZMP + Fumarate (R12851, EC 4.3.2.2). Catalysed by adenylosuccinate lyase: purB.
  dZMP => dZDP. dZMP + ATP <=> dZDP + ADP (R12852, EC 2.7.4.8). Catalysed by guanylate kinase: gmk.
  dZDP => dZTP. dZDP + ATP <=> dZTP + ADP (R12853, EC 2.7.4.6). Catalysed by nucleoside-diphosphate kinase: ndk.
  Deoxyguanosine <=> Guanine. Deoxyguanosine + Orthophosphate <=> Guanine + 2-Deoxy-D-ribose 1-phosphate (R01969, EC 2.4.2.1). Catalysed by purine-nucleoside phosphorylase: deoD.
  dGTP => Deoxyguanosine. dGTP + H2O <=> Deoxyguanosine + Triphosphate (R01856, EC 3.1.5.1). Catalysed by dGTPase: dgt (RHECIAT_CH0001903).
  GTP => GMP. GTP + H2O <=> GMP + Diphosphate (R00426, EC 3.6.1.9). Catalysed by nucleoside triphosphate diphosphatase: mazG.
  GTP => Guanosine 3'-diphosphate 5'-triphosphate. ATP + GTP <=> AMP + Guanosine 3'-diphosphate 5'-triphosphate (R00429, EC 2.7.6.5). Catalysed by GTP diphosphokinase / guanosine-3',5'-bis(diphosphate) 3'-diphosphatase: relA (RHECIAT_CH0001453).
  Guanosine 3'-diphosphate 5'-triphosphate <=> Guanosine 3',5'-bis(diphosphate). Guanosine 3'-diphosphate 5'-triphosphate + H2O <=> Guanosine 3',5'-bis(diphosphate) + Orthophosphate (R03409, EC 3.6.1.11, 3.6.1.40). Catalysed by exopolyphosphatase / guanosine-5'-triphosphate,3'-diphosphate pyrophosphatase: ppx2 (RHECIAT_CH0001560), ppx1 (RHECIAT_CH0000874).
  Guanosine 3',5'-bis(diphosphate) <=> GDP. Guanosine 3',5'-bis(diphosphate) + H2O <=> GDP + Diphosphate (R00336, EC 3.1.7.2). Catalysed by GTP diphosphokinase / guanosine-3',5'-bis(diphosphate) 3'-diphosphatase: relA.
  GTP => 3',5'-Cyclic GMP. GTP <=> 3',5'-Cyclic GMP + Diphosphate (R00434, EC 4.6.1.1). Catalysed by adenylate cyclase: RHECIAT_CH0002597, RHECIAT_CH0002668, cyaF2, cyaG, cyaAch, cyaCa, cyaD, cyaK, cyaAa, cyaa, cyach, cyaB1, RHECIAT_CH0001286, cyaB2, RHECIAT_PA0000124, RHECIAT_CH0002821, cyaJ, RHECIAT_CH0002196.
  IDP <=> ITP. ATP + IDP <=> ADP + ITP (R00722, EC 2.7.4.6). Catalysed by nucleoside-diphosphate kinase: ndk.
  ITP => IMP. ITP + H2O <=> IMP + Diphosphate (R00720, EC 3.6.1.66). Catalysed by XTP/dITP diphosphohydrolase: RHECIAT_CH0000400; nucleoside triphosphate diphosphatase: mazG.
  ADP-ribose => D-Ribose 5-phosphate. ADP-ribose + H2O <=> AMP + D-Ribose 5-phosphate (R01054, EC 3.6.1.13, 3.6.1.-). Catalysed by ADP-ribose diphosphatase: RHECIAT_CH0000437.
  alpha-D-Ribose 1-phosphate <=> D-Ribose 5-phosphate (R01057, EC 5.4.2.2, 5.4.2.7). Catalysed by phosphoglucomutase: pgm (RHECIAT_CH0003865); phosphopentomutase: deoB (RHECIAT_CH0000243).
  XTP => Xanthosine 5'-phosphate. XTP + H2O <=> Xanthosine 5'-phosphate + Diphosphate (R02720, EC 3.6.1.66). Catalysed by XTP/dITP diphosphohydrolase: RHECIAT_CH0000400.
  dIDP <=> dITP. ATP + dIDP <=> ADP + dITP (R03530, EC 2.7.4.6). Catalysed by nucleoside-diphosphate kinase: ndk.
  dITP => 2'-Deoxyinosine 5'-phosphate. dITP + H2O <=> 2'-Deoxyinosine 5'-phosphate + Diphosphate (R03531, EC 3.6.1.66). Catalysed by XTP/dITP diphosphohydrolase: RHECIAT_CH0000400.
  2',3'-Cyclic AMP => 3'-AMP. 2',3'-Cyclic AMP + H2O <=> 3'-AMP (R03537, EC 3.1.4.16). Catalysed by 2',3'-cyclic-nucleotide 2'-phosphodiesterase / 3'-nucleotidase: cpdB (RHECIAT_CH0001854); 2',3'-cyclic-nucleotide 2'-phosphodiesterase: RHECIAT_CH0003711.
  3'-AMP => Adenosine. 3'-AMP + H2O <=> Adenosine + Orthophosphate (R01562, EC 3.1.3.6). Catalysed by 2',3'-cyclic-nucleotide 2'-phosphodiesterase / 3'-nucleotidase: cpdB; 5'/3'-nucleotidase: surE.
  2',3'-Cyclic GMP => Guanosine 3'-phosphate. 2',3'-Cyclic GMP + H2O <=> Guanosine 3'-phosphate (R05135, EC 3.1.4.16). Catalysed by 2',3'-cyclic-nucleotide 2'-phosphodiesterase / 3'-nucleotidase: cpdB; 2',3'-cyclic-nucleotide 2'-phosphodiesterase: RHECIAT_CH0003711.
  Guanosine 3'-phosphate => Guanosine. Guanosine 3'-phosphate + H2O <=> Guanosine + Orthophosphate (R02148, EC 3.1.3.6). Catalysed by 2',3'-cyclic-nucleotide 2'-phosphodiesterase / 3'-nucleotidase: cpdB; 5'/3'-nucleotidase: surE.
  Sulfate => Adenylyl sulfate. ATP + Sulfate <=> Diphosphate + Adenylyl sulfate (R00529, EC 2.7.7.4). Catalysed by sulfate adenylyltransferase subunit 1: cysN (RHECIAT_CH0001211); sulfate adenylyltransferase subunit 2: cysD (RHECIAT_CH0001212).

Modules complete in this genome:
  De novo purine biosynthesis, PRPP + glutamine => IMP (M00048)
  Adenine ribonucleotide biosynthesis, IMP => ADP,ATP (M00049)
  Guanine ribonucleotide biosynthesis, IMP => GDP,GTP (M00050)
  Deoxyribonucleotide biosynthesis, ADP/GDP/CDP/UDP => dATP/dGTP/dCTP/dUTP (M00053)
  PRPP biosynthesis, ribose-5P => PRPP (M00005)
  Guanine ribonucleotide degradation, GMP => Urate (M00959)
  Adenine ribonucleotide degradation, AMP => Urate (M00958)
